One subsystem of Lactobacillus reuteri strain KLR3006 (Tjmoutinho/Lactobacillus), a genome-scale metabolic model of Limosilactobacillus reuteri: 5 reactions and 2 genes.
The model file names no subsystems; reactions are grouped by the subsystem or pathway that their identifiers have in BiGG, VMH, KEGG or MetaCyc, so a group may be only a fragment of its pathway.

reaction | equation | compartment | EC | gene rule | PMID
(2S,3S)-3-hydroxy-2-methylbutanoyl-CoA:NAD+ oxidoreductase | NAD + 2-methyl-3-hydroxy-butyryl-CoA <=> NADH + H+ + 2-Methylacetoacetyl-CoA | cytosol | 1.1.1.178, 1.1.1.35 | 1598_._307_._peg_._1548 or 1598_._307_._peg_._1548 | -
acetyl-CoA:propanoyl-CoA 2-C-acetyltransferase | Acetyl-CoA + Propionyl-CoA <=> CoA + 2-Methylacetoacetyl-CoA | cytosol | 2.3.1.16, 2.3.1.9 | 1598_._307_._peg_._1586 | -
(S)-3-Hydroxy-3-methylglutaryl-CoA hydro-lyase (trans-3-methylglutaconyl-CoA-forming) | HMG-CoA => H2O + 3-Methylglutaconyl-CoA | cytosol | 4.2.1.18 | - | -
3-Methylcrotonoyl-CoA:carbon-dioxide ligase (ADP-forming) | ADP + Phosphate + H+ + 3-Methylglutaconyl-CoA => ATP + H2CO3 + Dimethylacryloyl-CoA | cytosol | 6.4.1.4 | - | -
(2S,3S)-3-Hydroxy-2-methylbutanoyl-CoA hydro-liase | 2-methyl-3-hydroxy-butyryl-CoA => H2O + Tiglyl-CoA | cytosol | 4.2.1.17 | - | -

Subsystem: Valine, leucine and isoleucine degradation